iso-bile acids biosynthesis II in Serinicoccus marinus
Subsystem of Serinicoccus-marinus (paromita98/RECONSTRUCTION-OF-GENOME-SCALE-METABOLIC-MODEL), a genome-scale metabolic model of Serinicoccus marinus. It holds 4 reactions.

reaction | equation | compartment | EC | gene rule | PMID
lithocholate dehydrogenase | NADP + Lithocholate <=> H+ + NADPH + 3-Oxo-5beta-cholanate | cytosol | 1.1.1.392 | - | -
3beta-hydroxycholanate 3-dehydrogenase (NADP+) forming isoLCA | NADP + Isolithocholate <=> H+ + NADPH + 3-Oxo-5beta-cholanate | cytosol | 1.1.1.393 | - | -
3alpha-hydroxycholanate dehydrogenase (NADP+) utilizing DCA | NADP + Deoxycholate <=> H+ + NADPH + (5beta,12alpha)-12-hydroxy-3-oxocholan-24-oate | cytosol | 1.1.1.392 | - | -
3beta-hydroxycholanate 3-dehydrogenase (NADP+) forming isoDCA | NADP + 3beta,12alpha-dihydroxy-5beta-cholan-24-oate <=> H+ + NADPH + (5beta,12alpha)-12-hydroxy-3-oxocholan-24-oate | cytosol | 1.1.1.393 | - | -